One subsystem of KBase model GCF_000017145.1, a genome-scale metabolic model of Sinorhizobium medicae WSM419: 8 reactions and 9 genes.
The model file names no subsystems; reactions are grouped by the subsystem or pathway that their identifiers have in BiGG, VMH, KEGG or MetaCyc, so a group may be only a fragment of its pathway.

1. 2-Methyl-3-oxopropanoate:NAD+ oxidoreductase (CoA-propanoylating), EC 1.2.1.27
   NAD + CoA + 3-Oxo-2-methylpropanoate <=> NADH + CO2 + Propionyl-CoA  (cytosol)
   Genes: Smed_0324

2. propanoyl-CoA:phosphate propanoyltransferase, EC 2.3.1.-, 2.3.1.222, 2.3.1.8
   Phosphate + Propionyl-CoA <=> CoA + Propionyl phosphate  (cytosol)
   Genes: Smed_4869 and Smed_4674

3. ATP:propanoate phosphotransferase, EC 2.7.2.1, 2.7.2.15
   ATP + Propionate <=> ADP + Propionyl phosphate  (cytosol)
   Genes: Smed_4675

4. Propanoate:CoA ligase (ADP-forming), EC 6.2.1.13
   ATP + CoA + Propionate <=> ADP + Phosphate + Propionyl-CoA  (cytosol)
   Genes: Smed_3196 and Smed_2522 and Smed_3194

5. glycerone-phosphate phosphate-lyase (methylglyoxal-forming), EC 4.2.3.3
   Glycerone-phosphate => Phosphate + 2-Oxopropanal  (cytosol)
   Genes: Smed_3368

6. ATP:propanoate adenylyltransferase, EC 6.2.1.1, 6.2.1.17
   PPi + Propionyladenylate => ATP + Propionate  (cytosol)
   Genes: Smed_3196 and Smed_3194 and Smed_2522

7. Propionyladenylate:CoA propionyltransferase, EC 6.2.1.1, 6.2.1.17
   CoA + Propionyladenylate => AMP + H+ + Propionyl-CoA  (cytosol)
   Genes: Smed_3196 and Smed_2522 and Smed_3194

8. Acetoacetyl-CoA:acetate CoA-transferase, EC 2.8.3.-, 2.8.3.8
   Acetate + Acetoacetyl-CoA <=> Acetyl-CoA + Acetoacetate  (cytosol)
   Genes: Smed_3173

Subsystem: Propanoate metabolism